Purine metabolism in Lactococcus lactis subsp. cremoris (strain NZ9000)
Subsystem of Path2Models BMID000000142073, a genome-scale metabolic model of Lactococcus lactis subsp. cremoris (strain NZ9000). It holds 77 reactions and 54 genes.
The model assigns no subsystems; reactions are grouped by the KEGG pathway of their KEGG reaction, so a group may be only a fragment of its pathway. Arrows are two-way because the pipeline did not curate directions.

reaction | equation | compartment | EC | gene rule | PMID
MNXR4545_i: ATP:pyruvate 2-O-phosphotransferase | pyruvate + ATP <-> H(+) + ADP + phosphoenolpyruvate | intracellular | 2.7.1.40 | LLNZ_05785 | -
MNXR59149_i: GTP:pyruvate 2-O-phosphotransferase | H(+) + pyruvate + GTP <-> H(+) + GDP(2-) + phosphoenolpyruvate | intracellular | 2.7.1.40 | LLNZ_05785 | -
MNXR55888_i: 2'-Deoxyguanosine 5'-diphosphate:oxidized-thioredoxin 2'-oxidoreductase | thioredoxin + GDP(2-) <-> thioredoxin disulfide + H2O + dGDP | intracellular | 1.17.4.1 | LLNZ_07930 or LLNZ_07935 | -
MNXR55214_i: ATP:dGMP phosphotransferase | dGDP + ADP <-> ATP + dGMP(2-) | intracellular | 2.7.4.12, 2.7.4.8 | LLNZ_11115 | -
MNXR3881_i: 2'-Deoxyguanosine 5'-monophosphate phosphohydrolase | H2O + dGMP(2-) <-> 2'-deoxyguanosine + phosphate | intracellular | 3.1.3.2, 3.1.3.31, 3.1.3.5, 3.1.3.6, 3.6.1.11 | LLNZ_07615 | -
MNXR4525_i: Deoxyguanosine:orthophosphate ribosyltransferase | guanine + 2-deoxy-alpha-D-ribose 1-phosphate(2-) <-> 2'-deoxyguanosine + phosphate | intracellular | 2.4.2.1, 2.4.2.4 | LLNZ_08225 | -
MNXR1527_i: ATP:deoxyguanosine 5'-phosphotransferase | H(+) + dGMP(2-) + ADP <-> ATP + 2'-deoxyguanosine | intracellular | 2.7.1.113, 2.7.1.74 | LLNZ_07615 | -
MNXR3894_i: 2'-Deoxyguanosine 5'-triphosphate diphosphohydrolase | H2O + dGTP(3-) <-> H(+) + diphosphate(3-) + dGMP(2-) | intracellular | 3.5.4.25, 3.6.1.-, 3.6.1.19, 3.6.1.23, 3.6.1.55, 3.6.1.56 | LLNZ_06115 | -
MNXR55597_i: 5-phosphoribosylamine:diphosphate phospho-alpha-D-ribosyltransferase (glutamate-amidating) | H2O + L-glutamine zwitterion + 5-phosphoribosyl diphosphate <-> diphosphate(3-) + 5-phosphonato-D-ribosylaminium(1-) + L-glutamate | intracellular | 2.4.2.14 | LLNZ_05020 | -
MNXR32727_i: Xanthosine-5'-phosphate:L-glutamine amido-ligase (AMP-forming) | H2O + 5'-xanthylate(2-) + ATP + L-glutamine zwitterion <-> 2 H(+) + diphosphate(3-) + GMP(3-) + AMP + L-glutamate | intracellular | 6.3.4.1, 6.3.5.2 | LLNZ_05195 | -
MNXR55855_i: 5'-Phosphoribosylformylglycinamide:L-glutamine amido-ligase (ADP-forming) | H2O + ATP + L-glutamine zwitterion + N(2)-formyl-N(1)-(5-phospho-D-ribosyl)glycinamide(2-) <-> H(+) + 2-(Formamido)-N1-(5-prime-phosphoribosyl)acetamidine + ADP + L-glutamate + phosphate | intracellular | 6.3.5.3 | LLNZ_05005 or LLNZ_05010 or LLNZ_05015 | -
MNXR55853_i: 2-(Formamido)-N1-(5-phosphoribosyl)acetamidine cyclo-ligase (ADP-forming) | H(+) + ATP + 2-(Formamido)-N1-(5-prime-phosphoribosyl)acetamidine <-> H(+) + 5-amino-1-(5-phosphonato-D-ribosyl)imidazol-3-ium + ADP + phosphate | intracellular | 6.3.3.1 | LLNZ_05080 | -
MNXR590_i: 5-amino-1-(5-phospho-D-ribosyl)imidazole:carbon-dioxide ligase (ADP-forming) | 2 H(+) + 5-carboxylatoamino-1-(5-O-phosphonato-D-ribosyl)imidazole(3-) + ADP + phosphate <-> ATP + 5-amino-1-(5-phosphonato-D-ribosyl)imidazol-3-ium + bicarbonate | intracellular | 6.3.4.18 | LLNZ_05160 | -
MNXR2787_i: inosine-5'-phosphate:NADP+ oxidoreductase (aminating) | 2 H(+) + GMP(3-) + NADPH <-> IMP(2-) + NH4(+) + NADP(+) | intracellular | 1.6.6.8, 1.7.1.7 | LLNZ_07280 | -
MNXR54990_i: IMP:L-aspartate ligase (GDP-forming) | H(+) + IMP(2-) + L-aspartate(1-) + GTP <-> 2 H(+) + GDP(2-) + N(6)-(1,2-dicarboxylatoethyl)-AMP(4-) + phosphate | intracellular | 6.3.4.4 | LLNZ_11360 | -
MNXR514_i: N6-(1,2-dicarboxyethyl)AMP AMP-lyase (fumarate-forming) | AMP + fumarate(2-) <-> N(6)-(1,2-dicarboxylatoethyl)-AMP(4-) | intracellular | 4.3.2.2 | LLNZ_04060 | -
MNXR55568_i: ATP:GMP phosphotransferase | H(+) + GMP(3-) + ATP <-> GDP(2-) + ADP | intracellular | 2.7.4.8 | LLNZ_11115 | -
MNXR59154_i: polyribonucleotide:phosphate guanylyltransferase | A 3'-phosphopolynucleotide + phosphate <-> GDP(2-) + A 3'-phosphopolynucleotide | intracellular | 2.7.7.8 | LLNZ_10530 | -
MNXR59152_i: polyribonucleotide:phosphate adenylyltransferase | A 3'-phosphopolynucleotide + phosphate <-> A 3'-phosphopolynucleotide + ADP | intracellular | 2.7.7.8 | LLNZ_10530 | -
MNXR59150_i: ATP:polynucleotide adenylyltransferase | ATP + A 3'-phosphopolynucleotide <-> diphosphate(3-) + A 3'-phosphopolynucleotide | intracellular | 2.7.7.19, 2.7.7.48, 2.7.7.6 | LLNZ_03120 or LLNZ_10230 or LLNZ_10235 or LLNZ_11110 or LLNZ_12170 | -
MNXR59156_i: GTP:RNA guanylyltransferase (DNA-directed) | A 3'-phosphopolynucleotide + GTP <-> diphosphate(3-) + A 3'-phosphopolynucleotide | intracellular | 2.7.7.48, 2.7.7.6 | LLNZ_03120 or LLNZ_10230 or LLNZ_10235 or LLNZ_11110 or LLNZ_12170 | -
MNXR14582_i: Deoxyadenosine 5'-triphosphate:DNA deoxynucleotidyltransferase (DNA-directed) | diphosphate(3-) + DNA <-> dATP + DNA | intracellular | 2.7.7.7 | LLNZ_00010 or LLNZ_02170 or LLNZ_02500 or LLNZ_03995 or LLNZ_07900 or LLNZ_12450 or LLNZ_12535 or LLNZ_12805 | -
MNXR4645_i: 2'-Deoxyadenosine 5'-triphosphate:oxydized-thioredoxin 2'-oxidoreductase | thioredoxin + ATP <-> thioredoxin disulfide + H2O + dATP | intracellular | 1.17.4.2 | LLNZ_01470 | -
MNXR59224_i: dATP:pyruvate 2-O-phosphotransferase | pyruvate + dATP <-> H(+) + dADP + phosphoenolpyruvate | intracellular | 2.7.1.40 | LLNZ_05785 | -
MNXR55886_i: 2'-Deoxyadenosine 5'-diphosphate:oxidized-thioredoxin 2'-oxidoreductase | thioredoxin + ADP <-> thioredoxin disulfide + H2O + dADP | intracellular | 1.17.4.1 | LLNZ_07930 or LLNZ_07935 | -
MNXR55198_i: ATP:dAMP phosphotransferase | dADP + ADP <-> ATP + dAMP | intracellular | 2.7.4.11, 2.7.4.3 | LLNZ_12195 | -
MNXR3879_i: 2'-Deoxyadenosine 5'-monophosphate phosphohydrolase | H2O + dAMP <-> 2'-deoxyadenosine + phosphate | intracellular | 3.1.3.5 | LLNZ_07615 | -
MNXR1403_i: Deoxyadenosine aminohydrolase | H(+) + H2O + 2'-deoxyadenosine <-> NH4(+) + 2'-deoxyinosine | intracellular | 3.5.4.17, 3.5.4.4 | LLNZ_01570 | -
MNXR4527_i: Deoxyinosine:orthophosphate ribosyltransferase | hypoxanthine + 2-deoxy-alpha-D-ribose 1-phosphate(2-) <-> phosphate + 2'-deoxyinosine | intracellular | 2.4.2.1, 2.4.2.4 | LLNZ_08225 | -
MNXR466_i: Adenosine aminohydrolase | H(+) + H2O + adenosine <-> NH4(+) + inosine | intracellular | 3.5.4.4 | LLNZ_01570 | -
MNXR3873_i: Inosine 5'-monophosphate phosphohydrolase | inosine + phosphate <-> IMP(2-) + H2O | intracellular | 3.1.3.1, 3.1.3.31, 3.1.3.5 | LLNZ_07615 | -
MNXR3100_i: IMP:NAD+ oxidoreductase | H(+) + NADH(2-) + 5'-xanthylate(2-) <-> IMP(2-) + H2O + NAD(+) | intracellular | 1.1.1.205 | LLNZ_01190 | -
MNXR55640_i: IMP:diphosphate phospho-D-ribosyltransferase | hypoxanthine + 5-phosphoribosyl diphosphate <-> diphosphate(3-) + IMP(2-) | intracellular | 2.4.2.8 | LLNZ_00095 or LLNZ_05115 | -
MNXR3904_i: Inosine 5'-triphosphate pyrophosphohydrolase | H2O + ITP(3-) <-> H(+) + diphosphate(3-) + IMP(2-) | intracellular | 3.6.1.-, 3.6.1.19, 3.6.1.8 | LLNZ_06115 | -
MNXR3099_i: IMP 1,2-hydrolase (decyclizing) | IMP(2-) + H2O <-> 5-formamido-1-(5-phospho-D-ribosyl)imidazole-4-carboxamide(2-) | intracellular | 2.1.2.3, 3.5.4.10 | LLNZ_05120 | -
MNXR588_i: 10-Formyltetrahydrofolate:5'-phosphoribosyl-5-amino-4-imidazolecarboxamide formyltransferase | 10-formyltetrahydrofolate(2-) + 5-amino-1-(5-phospho-D-ribosyl)imidazole-4-carboxamide(2-) <-> 5-formamido-1-(5-phospho-D-ribosyl)imidazole-4-carboxamide(2-) + (6S)-5,6,7,8-tetrahydrofolate | intracellular | 2.1.2.3 | LLNZ_05120 or LLNZ_05085 or LLNZ_08205 | -
MNXR589_i: 5-formaminoimidazole-4-carboxamide-1-beta-D-ribofuranosyl 5'-monophosphate synthetase | ATP + 5-amino-1-(5-phospho-D-ribosyl)imidazole-4-carboxamide(2-) + formate <-> 5-formamido-1-(5-phospho-D-ribosyl)imidazole-4-carboxamide(2-) + ADP + phosphate | intracellular | 6.3.4.- | LLNZ_05120 | -
MNXR2551_i: 10-Formyltetrahydrofolate:5'-phosphoribosylglycinamide formyltransferase | H(+) + N(2)-formyl-N(1)-(5-phospho-D-ribosyl)glycinamide(2-) + (6S)-5,6,7,8-tetrahydrofolate <-> 10-formyltetrahydrofolate(2-) + N(1)-(5-phospho-D-ribosyl)glycinamide(1-) | intracellular | 2.1.2.2 | LLNZ_05085 or LLNZ_05120 or LLNZ_08205 | -
MNXR4421_i: 5-Phospho-D-ribosylamine:glycine ligase (ADP-forming) | H(+) + N(1)-(5-phospho-D-ribosyl)glycinamide(1-) + ADP + phosphate <-> glycine + ATP + 5-phosphonato-D-ribosylaminium(1-) | intracellular | 6.3.4.13 | LLNZ_05145 | -
MNXR56494_i: 5'-Inosinate phosphoribohydrolase | hypoxanthine + D-ribose 5-phosphate <-> IMP(2-) + H2O | intracellular | 3.2.2.12 | LLNZ_00095 or LLNZ_05115 | -
MNXR54984_i: AMP:diphosphate phospho-D-ribosyltransferase | adenine + 5-phosphoribosyl diphosphate <-> diphosphate(3-) + AMP | intracellular | 2.4.2.7, 2.4.2.8 | LLNZ_03115 | -
MNXR2788_i: Xanthosine-5'-phosphate:ammonia ligase (AMP-forming) | 2 H(+) + diphosphate(3-) + GMP(3-) + AMP <-> NH4(+) + 5'-xanthylate(2-) + ATP | intracellular | 6.3.4.1, 6.3.5.2 | LLNZ_05195 | -
MNXR1064_i: ATP:carbamate phosphotransferase | 2 H(+) + carbamoyl phosphate(2-) + ADP <-> CO(2) + NH4(+) + ATP | intracellular | 2.7.2.2 | LLNZ_11925 or LLNZ_11930 | -
MNXR56050_i: XMP:pyrophosphate phosphoribosyltransferase | 9H-xanthine + 5-phosphoribosyl diphosphate <-> diphosphate(3-) + 5'-xanthylate(2-) | intracellular | 2.4.2.22, 2.4.2.8 | LLNZ_00095 or LLNZ_05115 or LLNZ_06960 | -
MNXR55611_i: GMP:diphosphate 5-phospho-alpha-D-ribosyltransferase | guanine + 5-phosphoribosyl diphosphate <-> diphosphate(3-) + GMP(3-) | intracellular | 2.4.2.22, 2.4.2.7, 2.4.2.8 | LLNZ_00095 or LLNZ_05115 or LLNZ_06960 or LLNZ_03115 | -
MNXR3882_i: Guanosine 5'-monophosphate phosphohydrolase | guanosine + phosphate <-> GMP(3-) + H2O | intracellular | 3.1.3.1, 3.1.3.2, 3.1.3.25, 3.1.3.31, 3.1.3.5, 3.1.3.6, 3.6.1.11 | LLNZ_07615 | -
MNXR3897_i: GTP diphosphohydrolase (diphosphate-forming) | H2O + GTP <-> H(+) + diphosphate(3-) + GMP(3-) | intracellular | 3.5.4.25, 3.6.1.19, 3.6.1.55, 3.6.1.8, 3.6.1.9 | LLNZ_06115 | -
MNXR14583_i: Deoxyguanosine 5'-triphosphate:DNA deoxynucleotidyltransferase (DNA-directed) | diphosphate(3-) + DNA <-> dGTP(3-) + DNA | intracellular | 2.7.7.7 | LLNZ_00010 or LLNZ_02170 or LLNZ_02500 or LLNZ_03995 or LLNZ_07900 or LLNZ_12450 or LLNZ_12535 or LLNZ_12805 | -
MNXR4647_i: 2'-Deoxyguanosine 5'-triphosphate:oxydized-thioredoxin 2'-oxidoreductase | thioredoxin + GTP <-> thioredoxin disulfide + H2O + dGTP(3-) | intracellular | 1.17.4.2 | LLNZ_01470 | -
MNXR59293_i: dGTP:pyruvate 2-O-phosphotransferase | pyruvate + dGTP(3-) <-> H(+) + dGDP + phosphoenolpyruvate | intracellular | 2.7.1.40 | LLNZ_05785 | -
MNXR55762_i: ATP:dGDP phosphotransferase | H(+) + ATP + dGDP <-> dGTP(3-) + ADP | intracellular | 2.7.4.6 | LLNZ_05785 | -
MNXR3896_i: XTP pyrophosphohydrolase | H(+) + diphosphate(3-) + 5'-xanthylate(2-) <-> XTP(3-) + H2O | intracellular | 3.6.1.-, 3.6.1.19 | LLNZ_06115 | -
MNXR55792_i: 2'-Deoxyinosine-5'-triphosphate pyrophosphohydrolase | dITP + H2O <-> H(+) + diphosphate(3-) + dIMP | intracellular | 3.6.1.-, 3.6.1.19 | LLNZ_06115 | -
MNXR54985_i: 1-(5'-Phosphoribosyl)-5-amino-4-imidazolecarboxamide:pyrophosphate phosphoribosyltransferase | 5-phosphoribosyl diphosphate + 5-amino-4-imidazolecarboxyamide <-> diphosphate(3-) + 5-amino-1-(5-phospho-D-ribosyl)imidazole-4-carboxamide(2-) | intracellular | 2.4.2.7 | LLNZ_03115 | -
MNXR515_i: 1-(5'-Phosphoribosyl)-5-amino-4-(N-succinocarboxamide)-imidazole AMP-lyase | (2S)-2-[5-amino-1-(5-O-phosphonato-beta-D-ribosyl)imidazole-4-carboxamido]succinate <-> 5-amino-1-(5-phospho-D-ribosyl)imidazole-4-carboxamide(2-) + fumarate(2-) | intracellular | 4.3.2.2 | LLNZ_04060 | -
MNXR3872_i: Xanthosine 5'-phosphate phosphohydrolase | H2O + 5'-xanthylate(2-) <-> xanthosine + phosphate | intracellular | 3.1.3.5 | LLNZ_07615 | -
MNXR4528_i: Xanthosine:orthophosphate ribosyltransferase | 9H-xanthine + alpha-D-ribose 1-phosphate(2-) <-> xanthosine + phosphate | intracellular | 2.4.2.-, 2.4.2.1 | LLNZ_08225 | -
MNXR4526_i: inosine:phosphate alpha-D-ribosyltransferase | hypoxanthine + alpha-D-ribose 1-phosphate(2-) <-> inosine + phosphate | intracellular | 2.4.2.1, 2.4.2.15, 2.4.2.44 | LLNZ_08225 | -
MNXR4523_i: Deoxyadenosine:orthophosphate ribosyltransferase | adenine + 2-deoxy-alpha-D-ribose 1-phosphate(2-) <-> 2'-deoxyadenosine + phosphate | intracellular | 2.4.2.1, 2.4.2.4 | LLNZ_08225 | -
MNXR1405_i: ATP:deoxyadenosine 5'-phosphotransferase | H(+) + dAMP + ADP <-> ATP + 2'-deoxyadenosine | intracellular | 2.7.1.74, 2.7.1.76 | LLNZ_07615 | -
MNXR55765_i: ATP:dADP phosphotransferase | ATP + dADP <-> dATP + ADP | intracellular | 2.7.4.6 | LLNZ_05785 | -
MNXR55757_i: ATP:GDP phosphotransferase | H(+) + GTP + ADP <-> ATP + GDP(2-) | intracellular | 2.7.4.6, 2.7.4.8 | LLNZ_05785 | -
MNXR55861_i: ATP:D-ribose-5-phosphate diphosphotransferase | H(+) + AMP + 5-phosphoribosyl diphosphate <-> ATP + D-ribose 5-phosphate | intracellular | 2.7.6.1 | LLNZ_09005 or LLNZ_10540 | -
MNXR55844_i: D-Ribose 1,5-phosphomutase | alpha-D-ribose 1-phosphate(2-) <-> D-ribose 5-phosphate | intracellular | 5.4.2.2, 5.4.2.7 | LLNZ_08235 | -
MNXR54983_i: ADP-ribose ribophosphohydrolase | H2O + ADP-D-ribose <-> 2 H(+) + AMP + D-ribose 5-phosphate | intracellular | 3.6.1.-, 3.6.1.13, 3.6.1.21, 3.6.1.53 | LLNZ_10675 | -
MNXR4425_i: 1-(5-Phosphoribosyl)-5-amino-4-carboxyimidazole:L-aspartate ligase (ADP-forming) | H(+) + (2S)-2-[5-amino-1-(5-O-phosphonato-beta-D-ribosyl)imidazole-4-carboxamido]succinate + ADP + phosphate <-> ATP + L-aspartate(1-) + 5-amino-1-(5-phosphonato-D-ribosyl)imidazole-4-carboxylate | intracellular | 6.3.2.6 | LLNZ_05000 | -
MNXR591_i: 5-carboxyamino-1-(5-phospho-D-ribosyl)imidazole carboxymutase | 5-amino-1-(5-phosphonato-D-ribosyl)imidazole-4-carboxylate <-> 5-carboxylatoamino-1-(5-O-phosphonato-D-ribosyl)imidazole(3-) | intracellular | 5.4.99.18 | LLNZ_05155 | -
MNXR479_i: ATP:AMP phosphotransferase | AMP + ATP <-> 2 ADP | intracellular | 2.7.4.3 | LLNZ_12195 | -
MNXR55610_i: ATP:GTP 3'-diphosphotransferase | H(+) + AMP + guanosine 3'-diphosphate 5'-triphosphate <-> ATP + GTP | intracellular | 2.7.6.5 | LLNZ_00565 or LLNZ_01995 | -
MNXR37_i: 2',3'-Cyclic GMP 3'-nucleotidohydrolase | H2O + 2',3'-cyclic GMP <-> H(+) + 3'-GMP | intracellular | 3.1.4.16 | LLNZ_01650 | -
MNXR36_i: 2',3'-Cyclic AMP 3'-nucleotidohydrolase | H2O + 2',3'-cyclic AMP <-> H(+) + 3'-AMP | intracellular | 3.1.4.16 | LLNZ_01650 | -
MNXR883_i: ATP:ADP phosphatransferase | ATP + ADP <-> ATP + ADP | intracellular | 2.4.2.12, 2.7.4.6, 3.6.4.10 | LLNZ_05785 | -
MNXR486_i: ATP:adenosine 5'-phosphotransferase | H(+) + AMP + ADP <-> adenosine + ATP | intracellular | 2.7.1.20, 2.7.1.74 | LLNZ_07615 | -
MNXR3880_i: Adenosine 5'-monophosphate phosphohydrolase | adenosine + phosphate <-> AMP + H2O | intracellular | 3.1.3.1, 3.1.3.2, 3.1.3.31, 3.1.3.5, 3.1.3.6, 3.6.1.11, 3.6.1.5, 3.6.1.9 | LLNZ_07615 | -
MNXR4522_i: Adenosine:phosphate alpha-D-ribosyltransferase | adenosine + phosphate <-> adenine + alpha-D-ribose 1-phosphate(2-) | intracellular | 2.4.2.1, 2.4.2.28 | LLNZ_08225 | -
MNXR56080_i: Adenosine ribohydrolase | H2O + adenosine <-> adenine + beta-D-ribose | intracellular | 3.2.2.1, 3.2.2.7, 3.2.2.8 | LLNZ_08225 | -
MNXR4524_i: guanosine:phosphate alpha-D-ribosyltransferase | guanine + alpha-D-ribose 1-phosphate(2-) <-> guanosine + phosphate | intracellular | 2.4.2.1, 2.4.2.15 | LLNZ_08225 | -

Genes: LLNZ_05785, LLNZ_09005, LLNZ_10540, LLNZ_08235, LLNZ_07930, LLNZ_07935, LLNZ_05020, LLNZ_05145, LLNZ_05085, LLNZ_05120, LLNZ_08205, LLNZ_05080, LLNZ_04060, LLNZ_05000, LLNZ_10530, LLNZ_03120, LLNZ_10230, LLNZ_10235, LLNZ_11110, LLNZ_12170, LLNZ_01470, LLNZ_00010, LLNZ_02170, LLNZ_02500, LLNZ_03995, LLNZ_07900, LLNZ_12450, LLNZ_12535, LLNZ_12805, LLNZ_12195, LLNZ_11360, LLNZ_07615, LLNZ_03115, LLNZ_01570, LLNZ_08225, LLNZ_07280, LLNZ_01190, LLNZ_05195, LLNZ_00095, LLNZ_05115, LLNZ_06960, LLNZ_11115, LLNZ_00565, LLNZ_01995, LLNZ_05005, LLNZ_05010, LLNZ_05015, LLNZ_06115, LLNZ_01650, LLNZ_10675, LLNZ_11925, LLNZ_11930, LLNZ_05160, LLNZ_05155